output_orthofinder_from_UTI89 (PaulineGHG/aucomana): TCA cycle I (prokaryotic)
Organism: an organism or community that the file does not name
10 reactions and 26 genes.

1. fumarate hydratase class II
   (S)-malate <=> H2O + fumarate  (cytosol)
   Genes: (ECIAI1_1663) or (ECIAI1_4352) or (ECIAI1_1662)

2. fumarate reductase 13 kDa hydrophobic protein
   an electron-transfer quinone + succinate <=> an electron-transfer quinol + fumarate  (cytosol)
   Genes: (ECIAI1_4390) or (ECIAI1_0697) or (ECIAI1_0109) or (ECIAI1_0695) or (ECIAI1_4388) or (ECIAI1_0696) or (ECIAI1_0698) or (ECIAI1_4389)

3. malate dehydrogenase
   an electron-transfer quinone + (S)-malate <=> an electron-transfer quinol + oxaloacetate  (cytosol)
   Genes: ECIAI1_2294

4. putative citrate synthase
   acetyl-CoA + H2O + oxaloacetate => citrate + CoA + H+  (cytosol)
   Genes: (ECIAI1_0694) or (ECIAI1_0334)

5. aconitate hydratase 2
   citrate <=> cis-aconitate + H2O  (cytosol)
   Genes: (ECIAI1_0741) or (ECIAI1_0116) or (ECIAI1_1299)

6. cis-aconitate hydratase
   cis-aconitate + H2O <=> D-threo-isocitrate  (cytosol)
   Genes: (ECIAI1_0741) or (ECIAI1_0116) or (ECIAI1_1299)

7. NADP Isocitrate dehydrogenase
   D-threo-isocitrate + NADP+ <=> 2-oxoglutarate + CO2 + NADPH  (cytosol)
   Genes: ECIAI1_1174

8. 2-oxoglutarate dehydrogenase complex
   2-oxoglutarate + CoA + NAD+ => succinyl-CoA + CO2 + NADH  (cytosol)
   Genes: (ECIAI1_0114) or (ECIAI1_0699)

9. succinyl-CoA synthetase
   succinate + CoA + ATP <=> succinyl-CoA + ADP + phosphate  (cytosol)
   Genes: (ECIAI1_0702) or (ECIAI1_0701)

10. malate dehydrogenase
   (S)-malate + NAD+ <=> oxaloacetate + NADH + H+  (cytosol)
   Genes: (ECIAI1_2294) or (ECIAI1_0839) or (ECIAI1_3742) or (ECIAI1_1483) or (ECIAI1_3378)

Genes: ECIAI1_0114, ECIAI1_0699, ECIAI1_0741, ECIAI1_0116, ECIAI1_1299, ECIAI1_0694, ECIAI1_0334, ECIAI1_1663, ECIAI1_4352, ECIAI1_1662, ECIAI1_1174, ECIAI1_2294, ECIAI1_0839, ECIAI1_3742, ECIAI1_1483, ECIAI1_3378, ECIAI1_4390, ECIAI1_0697, ECIAI1_0109, ECIAI1_0695, ECIAI1_4388, ECIAI1_0696, ECIAI1_0698, ECIAI1_4389, ECIAI1_0702, ECIAI1_0701